O-Antigen repeat unit biosynthesis - Staphylococcus xylosus C2a
KEGG pathway sxo00542
Organism: Staphylococcus xylosus C2a (Prokaryotes > Bacteria > Bacilli > Staphylococcus)
Genes are placed on KEGG's reference pathway by orthology. The organism may not use every step.
Class: Metabolism > Glycan biosynthesis and metabolism

O-antigen is a repetitive glycan polymer synthesized as the most variable part in the lipopolysaccharide (LPS) biosynthesis (map00541). Structural diversity of O-antigen repeat units results from genetic diversity as summarized here for completely sequenced Escherichia coli genomes, many of which are for pathogenic strains.

Genes:
  SXYL_02101: Putative glycosyl transferase [K02851; EC 2.7.8.33, 2.7.8.35]
